Biosynthesis of nucleotide sugars - Cupriavidus necator H16
KEGG pathway reh01250
Organism: Cupriavidus necator H16 (Prokaryotes > Bacteria > Betaproteobacteria > Cupriavidus)
Projected from a reference pathway through KEGG orthologs, so not all of it need apply to this organism.
Class: Pathway map

UDP-MurNAc biosynthesis, Fru-6P => UDP-MurNAc (module M00995, complete in this genome):
(1) D-Fructose 6-phosphate => D-Glucosamine 6-phosphate. L-Glutamine + D-Fructose 6-phosphate <=> L-Glutamate + D-Glucosamine 6-phosphate (R00768, EC 2.6.1.16). Catalysed by glutamine---fructose-6-phosphate transaminase (isomerizing): glmS (H16_A0263), nagB (H16_A0315).
(2) D-Glucosamine 6-phosphate => alpha-D-Glucosamine 1-phosphate. alpha-D-Glucosamine 1-phosphate <=> D-Glucosamine 6-phosphate (R02060, EC 5.4.2.10). Catalysed by phosphoglucosamine mutase: manB3 (H16_A2445).
(3) alpha-D-Glucosamine 1-phosphate => N-Acetyl-alpha-D-glucosamine 1-phosphate. Acetyl-CoA + alpha-D-Glucosamine 1-phosphate <=> CoA + N-Acetyl-alpha-D-glucosamine 1-phosphate (R05332, EC 2.3.1.157). Catalysed by bifunctional UDP-N-acetylglucosamine pyrophosphorylase / glucosamine-1-phosphate N-acetyltransferase: glmU (H16_A0262).
(4) N-Acetyl-alpha-D-glucosamine 1-phosphate => UDP-N-acetyl-alpha-D-glucosamine. UTP + N-Acetyl-alpha-D-glucosamine 1-phosphate <=> Diphosphate + UDP-N-acetyl-alpha-D-glucosamine (R00416, EC 2.7.7.23). Catalysed by bifunctional UDP-N-acetylglucosamine pyrophosphorylase / glucosamine-1-phosphate N-acetyltransferase: glmU.
(5) UDP-N-acetyl-alpha-D-glucosamine => UDP-N-acetyl-3-(1-carboxyvinyl)-D-glucosamine. Phosphoenolpyruvate + UDP-N-acetyl-alpha-D-glucosamine <=> UDP-N-acetyl-3-(1-carboxyvinyl)-D-glucosamine + Orthophosphate (R00660, EC 2.5.1.7). Catalysed by UDP-N-acetylglucosamine 1-carboxyvinyltransferase: murA (H16_A3418).
(6) UDP-N-acetyl-3-(1-carboxyvinyl)-D-glucosamine => UDP-N-acetylmuramate. UDP-N-acetylmuramate + NAD+ <=> UDP-N-acetyl-3-(1-carboxyvinyl)-D-glucosamine + NADH + H+ (R03191, EC 1.3.1.98). Catalysed by UDP-N-acetylmuramate dehydrogenase: murB (H16_A3061). Alternatively: UDP-N-acetylmuramate + NADP+ <=> UDP-N-acetyl-3-(1-carboxyvinyl)-D-glucosamine + NADPH + H+ (R03192, EC 1.3.1.98). Catalysed by UDP-N-acetylmuramate dehydrogenase: murB.

ADP-LDmanHep biosynthesis, sedoheptulose-7P => ADP-LDmanHep (module M00064, complete in this genome):
(1) Sedoheptulose 7-phosphate <=> D-glycero-beta-D-manno-Heptose 7-phosphate (R05645, EC 5.3.1.28). Catalysed by D-sedoheptulose 7-phosphate isomerase: gmhA2 (H16_A3578), gmhA (PHG074).
(2) D-glycero-beta-D-manno-Heptose 7-phosphate => D-glycero-beta-D-manno-Heptose 1,7-bisphosphate. ATP + D-glycero-beta-D-manno-Heptose 7-phosphate <=> ADP + D-glycero-beta-D-manno-Heptose 1,7-bisphosphate (R05646, EC 2.7.1.167). Catalysed by D-glycero-beta-D-manno-heptose-7-phosphate kinase: hldA (H16_A0803).
(3) D-glycero-beta-D-manno-Heptose 1,7-bisphosphate => D-glycero-beta-D-manno-Heptose 1-phosphate. D-glycero-beta-D-manno-Heptose 1,7-bisphosphate + H2O <=> D-glycero-beta-D-manno-Heptose 1-phosphate + Orthophosphate (R05647, EC 3.1.3.82). Catalysed by D-glycero-D-manno-heptose 1,7-bisphosphate phosphatase: h16_A0520 (H16_A0520).
(4) D-glycero-beta-D-manno-Heptose 1-phosphate => ADP-D-glycero-beta-D-manno-heptose. ATP + D-glycero-beta-D-manno-Heptose 1-phosphate <=> Diphosphate + ADP-D-glycero-beta-D-manno-heptose (R05644, EC 2.7.7.70). Catalysed by D-glycero-beta-D-manno-heptose 1-phosphate adenylyltransferase: hldC (H16_A0138).
(5) ADP-D-glycero-beta-D-manno-heptose <=> ADP-L-glycero-beta-D-manno-heptose (R05176, EC 5.1.3.20). Catalysed by ADP-L-glycero-D-manno-heptose 6-epimerase: hldD (H16_A0804).

dTDP-L-Rha biosynthesis, Glc-1P => dTDP-L-Rha (module M00793, complete in this genome):
(1) D-Glucose 1-phosphate => dTDP-glucose. dTTP + D-Glucose 1-phosphate <=> Diphosphate + dTDP-glucose (R02328, EC 2.7.7.24). Catalysed by glucose-1-phosphate thymidylyltransferase: rfbA (H16_A1864), h16_A2907 (H16_A2907).
(2) dTDP-glucose => dTDP-4-oxo-6-deoxy-D-glucose. dTDP-glucose <=> dTDP-4-oxo-6-deoxy-D-glucose + H2O (R06513, EC 4.2.1.46). Catalysed by dTDP-glucose 4,6-dehydratase: rfbB2 (H16_A1851), h16_A2909 (H16_A2909).
(3) dTDP-4-oxo-6-deoxy-D-glucose <=> dTDP-4-dehydro-beta-L-rhamnose (R06514, EC 5.1.3.13). Catalysed by dTDP-4-dehydrorhamnose 3,5-epimerase: rfbC (H16_A1848), h16_A2906 (H16_A2906).
(4) dTDP-4-dehydro-beta-L-rhamnose => dTDP-L-rhamnose. dTDP-L-rhamnose + NADP+ <=> dTDP-4-dehydro-beta-L-rhamnose + NADPH + H+ (R02777, EC 1.1.1.133). Catalysed by dTDP-4-dehydrorhamnose reductase: rfbD (H16_A1850), h16_A2908 (H16_A2908).

UDP-MurNAc biosynthesis, anhMurNAc => UDP-MurNAc (module M00996, complete in this genome):
(1) 1,6-Anhydro-N-acetyl-beta-muramate => N-Acetylmuramic acid 6-phosphate. ATP + 1,6-Anhydro-N-acetyl-beta-muramate + H2O <=> ADP + N-Acetylmuramic acid 6-phosphate (R12755, EC 2.7.1.170). Catalysed by anhydro-N-acetylmuramic acid kinase: h16_A0488 (H16_A0488).
(2) N-Acetylmuramic acid 6-phosphate => N-Acetylmuramate. N-Acetylmuramic acid 6-phosphate + H2O <=> N-Acetylmuramate + Orthophosphate (R11785, EC 3.1.3.105). Catalysed by N-acetyl-D-muramate 6-phosphate phosphatase: h16_A0786 (H16_A0786).
(3) N-Acetylmuramate => N-Acetylmuramic acid alpha-1-phosphate. N-Acetylmuramate + ATP <=> N-Acetylmuramic acid alpha-1-phosphate + ADP (R11024, EC 2.7.1.221). Catalysed by N-acetylmuramate 1-kinase: h16_A0510 (H16_A0510).
(4) N-Acetylmuramic acid alpha-1-phosphate => UDP-N-acetylmuramate. N-Acetylmuramic acid alpha-1-phosphate + UTP <=> UDP-N-acetylmuramate + Diphosphate (R11025, EC 2.7.7.99). Catalysed by N-acetyl-alpha-D-muramate 1-phosphate uridylyltransferase: h16_A0507 (H16_A0507).

UDP-Glc biosynthesis, Glc => UDP-Glc (module M00549, complete in this genome):
(1) alpha-D-Glucose => alpha-D-Glucose 6-phosphate. ATP + alpha-D-Glucose <=> ADP + alpha-D-Glucose 6-phosphate (R01786, EC 2.7.1.2). Catalysed by glucokinase: glk (H16_B2564).
(2) alpha-D-Glucose 6-phosphate => D-Glucose 1-phosphate. D-Glucose 1-phosphate <=> alpha-D-Glucose 6-phosphate (R00959, EC 5.4.2.2). Catalysed by phosphomannomutase / phosphoglucomutase: manB1 (H16_A1847), manB2 (H16_A2885).
(3) D-Glucose 1-phosphate => UDP-glucose. UTP + D-Glucose 1-phosphate <=> Diphosphate + UDP-glucose (R00289, EC 2.7.7.9). Catalysed by UTP--glucose-1-phosphate uridylyltransferase: galU (H16_A2752).

GDP-Man biosynthesis, Fru-6P => GDP-Man (module M01000, complete in this genome):
(1) D-Fructose 6-phosphate <=> D-Mannose 6-phosphate. D-Mannose 6-phosphate <=> D-Fructose 6-phosphate (R00772, EC 5.3.1.8). Catalysed by mannose-1-phosphate guanylyltransferase / mannose-6-phosphate isomerase: manC1 (H16_A1854), manC2 (H16_A2905).
(2) D-Mannose 6-phosphate <=> D-Mannose 1-phosphate (R01818, EC 5.4.2.8). Catalysed by phosphomannomutase / phosphoglucomutase: manB1, manB2.
(3) D-Mannose 1-phosphate => GDP-mannose. GTP + D-Mannose 1-phosphate <=> Diphosphate + GDP-mannose (R00885, EC 2.7.7.13). Catalysed by mannose-1-phosphate guanylyltransferase / mannose-6-phosphate isomerase: manC1, manC2.

GDP-6-deoxy-Tal biosynthesis, GDP-Man => GDP-6-deoxy-Tal (module M01019, complete in this genome):
(1) GDP-mannose => GDP-4-dehydro-6-deoxy-D-mannose. GDP-mannose <=> GDP-4-dehydro-6-deoxy-D-mannose + H2O (R00888, EC 4.2.1.47). Catalysed by GDPmannose 4,6-dehydratase: h16_A2900 (H16_A2900).
(2) GDP-4-dehydro-6-deoxy-D-mannose => GDP-6-deoxy-D-talose. GDP-6-deoxy-D-talose + NAD+ <=> GDP-4-dehydro-6-deoxy-D-mannose + NADH + H+ (R03396, EC 1.1.1.135). Catalysed by GDP-6-deoxy-D-talose 4-dehydrogenase: h16_A2899 (H16_A2899). Alternatively: GDP-6-deoxy-D-talose + NADP+ <=> GDP-4-dehydro-6-deoxy-D-mannose + NADPH + H+ (R03398, EC 1.1.1.135). Catalysed by GDP-6-deoxy-D-talose 4-dehydrogenase: h16_A2899.

CDP-Abe biosynthesis, Glc-1P => CDP-Abe (module M01030, partly present):
(1) D-Glucose 1-phosphate => CDP-glucose. CTP + D-Glucose 1-phosphate <=> Diphosphate + CDP-glucose (R00956, EC 2.7.7.33). Catalysed by glucose-1-phosphate cytidylyltransferase: rfbF (H16_A2893).
(2) CDP-glucose => CDP-4-dehydro-6-deoxy-D-glucose. CDP-glucose <=> CDP-4-dehydro-6-deoxy-D-glucose + H2O (R02426, EC 4.2.1.45). Catalysed by CDP-glucose 4,6-dehydratase: h16_A2896 (H16_A2896).
(3) CDP-4-dehydro-6-deoxy-D-glucose => CDP-4-dehydro-3,6-dideoxy-D-glucose. CDP-4-dehydro-3,6-dideoxy-D-glucose + NAD+ + H2O <=> CDP-4-dehydro-6-deoxy-D-glucose + NADH + H+ (R03391, EC 1.17.1.1). Catalysed by CDP-4-dehydro-6-deoxyglucose reductase, E3: h16_A3024 (H16_A3024), h16_B1877 (H16_B1877). Alternatively: CDP-4-dehydro-3,6-dideoxy-D-glucose + NADP+ + H2O <=> CDP-4-dehydro-6-deoxy-D-glucose + NADPH + H+ (R03392, EC 1.17.1.1). Catalysed by CDP-4-dehydro-6-deoxyglucose reductase, E3: h16_A3024, h16_B1877.
(4) CDP-4-dehydro-3,6-dideoxy-D-glucose => CDP-abequose. Reaction R08711. No gene is listed for this step.

UDP-ManNAc3NAcA biosynthesis, UDP-GlcNAc => UDP-ManNAc3NAcA (module M01035, partly present):
(1) UDP-N-acetyl-alpha-D-glucosamine => UDP-N-acetyl-2-amino-2-deoxy-D-glucuronate. UDP-N-acetyl-alpha-D-glucosamine + 2 NAD+ + H2O <=> UDP-N-acetyl-2-amino-2-deoxy-D-glucuronate + 2 NADH + 2 H+ (R00421, EC 1.1.1.136). Catalysed by UDP-N-acetyl-D-glucosamine dehydrogenase: wecC (H16_B0034).
(2) UDP-N-acetyl-2-amino-2-deoxy-D-glucuronate => UDP-2-acetamido-2-deoxy-alpha-D-ribo-hex-3-uluronate. UDP-N-acetyl-2-amino-2-deoxy-D-glucuronate + NAD+ <=> UDP-2-acetamido-2-deoxy-alpha-D-ribo-hex-3-uluronate + NADH + H+ (R10140, EC 1.1.1.335). Catalysed by UDP-N-acetyl-2-amino-2-deoxyglucuronate dehydrogenase: wbpB (H16_B0033).
(3) UDP-2-acetamido-2-deoxy-alpha-D-ribo-hex-3-uluronate => UDP-2-acetamido-3-amino-2,3-dideoxy-alpha-D-glucuronate. UDP-2-acetamido-2-deoxy-alpha-D-ribo-hex-3-uluronate + L-Glutamate <=> UDP-2-acetamido-3-amino-2,3-dideoxy-alpha-D-glucuronate + 2-Oxoglutarate (R10141, EC 2.6.1.98). Catalysed by UDP-2-acetamido-2-deoxy-ribo-hexuluronate aminotransferase: wbpE (H16_B0031).
(4) UDP-2-acetamido-3-amino-2,3-dideoxy-alpha-D-glucuronate => UDP-2,3-diacetamido-2,3-dideoxy-alpha-D-glucuronate. Acetyl-CoA + UDP-2-acetamido-3-amino-2,3-dideoxy-alpha-D-glucuronate <=> CoA + UDP-2,3-diacetamido-2,3-dideoxy-alpha-D-glucuronate (R10100, EC 2.3.1.201). Catalysed by UDP-2-acetamido-3-amino-2,3-dideoxy-glucuronate N-acetyltransferase: wbpD (H16_B0032).
(5) UDP-2,3-diacetamido-2,3-dideoxy-alpha-D-glucuronate => UDP-2,3-diacetamido-2,3-dideoxy-alpha-D-mannuronate. Reaction R09600. No gene is listed for this step.

CMP-KDO biosynthesis, ribulose-5P => CMP-KDO (module M00063, partly present):
(1) D-Ribulose 5-phosphate => D-Arabinose 5-phosphate. D-Arabinose 5-phosphate <=> D-Ribulose 5-phosphate (R01530, EC 5.3.1.13). Catalysed by arabinose-5-phosphate isomerase: gutQ (H16_A0391).
(2) D-Arabinose 5-phosphate => 3-Deoxy-D-manno-octulosonate 8-phosphate. 3-Deoxy-D-manno-octulosonate 8-phosphate + Orthophosphate <=> Phosphoenolpyruvate + D-Arabinose 5-phosphate + H2O (R03254, EC 2.5.1.55). Catalysed by 2-dehydro-3-deoxyphosphooctonate aldolase (KDO 8-P synthase): kdsA (H16_A1186).
(3) 3-Deoxy-D-manno-octulosonate 8-phosphate => 3-Deoxy-D-manno-octulosonate. Reaction R03350. No gene is listed for this step.
(4) 3-Deoxy-D-manno-octulosonate => CMP-3-deoxy-D-manno-octulosonate. CTP + 3-Deoxy-D-manno-octulosonate <=> Diphosphate + CMP-3-deoxy-D-manno-octulosonate (R03351, EC 2.7.7.38). Catalysed by 3-deoxy-manno-octulosonate cytidylyltransferase (CMP-KDO synthetase): kdsB (H16_A0604).

GDP-DDmanHep biosynthesis, sedoheptulose-7P => GDP-DDmanHep (module M01028, partly present):
(1) Sedoheptulose 7-phosphate <=> D-glycero-alpha-D-manno-Heptose 7-phosphate (R09769, EC 5.3.1.28). Catalysed by D-sedoheptulose 7-phosphate isomerase: gmhA2, gmhA.
(2) D-glycero-alpha-D-manno-Heptose 7-phosphate => D-glycero-alpha-D-manno-Heptose 1,7-bisphosphate. Reaction R09770. No gene is listed for this step.
(3) D-glycero-alpha-D-manno-Heptose 1,7-bisphosphate => D-glycero-alpha-D-manno-Heptose 1-phosphate. D-glycero-alpha-D-manno-Heptose 1,7-bisphosphate + H2O <=> D-glycero-alpha-D-manno-Heptose 1-phosphate + Orthophosphate (R09771, EC 3.1.3.83). Catalysed by D-glycero-D-manno-heptose 1,7-bisphosphate phosphatase: h16_A0520.
(4) D-glycero-alpha-D-manno-Heptose 1-phosphate => GDP-D-glycero-alpha-D-manno-heptose. Reaction R09772. No gene is listed for this step.

Further reactions:
UDP-glucose => UDP-glucuronate. UDP-glucose + H2O + 2 NAD+ <=> UDP-glucuronate + 2 NADH + 2 H+ (R00286, EC 1.1.1.22). Catalysed by UDPglucose 6-dehydrogenase: ugd (H16_A0802).
UDP-glucose <=> UDP-alpha-D-galactose (R00291, EC 5.1.3.2). Catalysed by UDP-glucose 4-epimerase: galE (H16_B0226), h16_B0283 (H16_B0283).
alpha-D-Glucose 6-phosphate <=> D-Fructose 6-phosphate (R13199, EC 5.3.1.9). Catalysed by glucose-6-phosphate isomerase: pgi1 (H16_A1502), pgi2 (H16_B1502).
N-Acetyl-D-glucosamine => N-Acetyl-alpha-D-glucosamine 1-phosphate. N-Acetyl-D-glucosamine + ATP <=> N-Acetyl-alpha-D-glucosamine 1-phosphate + ADP (R08968, EC 2.7.1.162, 2.7.1.-). Catalysed by N-acetylmuramate 1-kinase: h16_A0510.
D-Fructose => D-Fructose 6-phosphate. ATP + D-Fructose <=> ADP + D-Fructose 6-phosphate (R00760, EC 2.7.1.4). Catalysed by fructokinase: frcK (H16_B1503).

Modules complete in this genome:
ADP-LDmanHep biosynthesis, sedoheptulose-7P => ADP-LDmanHep (M00064)
UDP-Glc biosynthesis, Glc => UDP-Glc (M00549)
dTDP-L-Rha biosynthesis, Glc-1P => dTDP-L-Rha (M00793)
UDP-GlcNAc biosynthesis, prokaryotes, Fru-6P => UDP-GlcNAc (M00909)
UDP-MurNAc biosynthesis, Fru-6P => UDP-MurNAc (M00995)
UDP-MurNAc biosynthesis, anhMurNAc => UDP-MurNAc (M00996)
GDP-Man biosynthesis, Fru-6P => GDP-Man (M01000)
GDP-6-deoxy-Tal biosynthesis, GDP-Man => GDP-6-deoxy-Tal (M01019)
